SRR9206479.asm1 (Gibbons-Lab/2021_microbiome_course_data): Tyrosine, Tryptophan, and Phenylalanine Metabolism
Organism: an organism or community that the file does not name
18 reactions and 16 genes.
The model file names no subsystems; reactions are grouped by the subsystem or pathway that their identifiers have in BiGG, VMH, KEGG or MetaCyc, so a group may be only a fragment of its pathway.

- D-Erythrose 4-phosphate + H2O + Phosphoenolpyruvate => 2-Dehydro-3-deoxy-D-arabino-heptonate 7-phosphate + Phosphate in the cytosol. 3-deoxy-D-arabino-heptulosonate 7-phosphate synthetase (EC 2.5.1.54), encoded by k141_45_241. Rhea 14717, 14718; KEGG R01826; MetaNetX MNXR97218.
- 2-Dehydro-3-deoxy-D-arabino-heptonate 7-phosphate => 3-Dehydroquinate + Phosphate in the cytosol. 3-dehydroquinate synthase (EC 4.2.3.4), encoded by k141_54_44. Rhea 21968, 21969; KEGG R03083; MetaNetX MNXR97447.
- 3-Dehydroquinate => 3-Dehydroshikimate + H2O in the cytosol. 3-dehydroquinate dehydratase, irreversible (EC 4.2.1.10), encoded by k141_16_56 or k141_45_319 or k141_54_44. Rhea 21096, 21097; KEGG R03084; MetaNetX MNXR97449.
- 3-Dehydroshikimate + H+ + NADPH <=> NADP+ + Shikimate in the cytosol. Shikimate dehydrogenase (EC 1.1.1.25, 1.1.1.282), encoded by k141_31_40 or k141_54_44. Rhea 17737, 17738; KEGG R02413; MetaNetX MNXR104378.
- ATP + Shikimate => ADP + H+ + Shikimate 5-phosphate in the cytosol. Shikimate kinase (EC 2.7.1.71), encoded by k141_41_174 or k141_54_44. Rhea 13121, 13122; KEGG R02412; MetaNetX MNXR104379.
- Phosphoenolpyruvate + Shikimate 5-phosphate <=> 5-O-(1-Carboxyvinyl)-3-phosphoshikimate + Phosphate in the cytosol. 3-phosphoshikimate 1-carboxyvinyltransferase (EC 2.5.1.19), encoded by k141_16_18 or k141_54_44. Rhea 21256, 21257; KEGG R03460; MetaNetX MNXR103226.
- 5-O-(1-Carboxyvinyl)-3-phosphoshikimate => Chorismate + Phosphate in the cytosol. Chorismate synthase (EC 4.2.3.5), encoded by k141_16_17. Rhea 21020, 21021; KEGG R01714; MetaNetX MNXR96709.
- Chorismate => Prephenate in the cytosol. Chorismate mutase (EC 5.4.99.5), encoded by k141_45_241 or k141_45_242. Rhea 13897, 13898; KEGG R01715; MetaNetX MNXR96708.
- NAD+ + Prephenate => 3-(4-Hydroxyphenyl)pyruvate + CO2 + NADH in the cytosol. Prephenate dehydrogenase (EC 1.3.1.12), encoded by k141_16_18 or k141_17_11. Rhea 13869, 13870; KEGG R01728; MetaNetX MNXR103121.
- 2-Oxoglutarate + L-Tyrosine <=> 3-(4-Hydroxyphenyl)pyruvate + L-Glutamate in the cytosol. Tyrosine transaminase (EC 2.6.1.1, 2.6.1.5, 2.6.1.57, 2.6.1.9), encoded by k141_3_123 or k141_41_30 or k141_47_24 or k141_47_40. Rhea 15093, 15094; KEGG R00734; MetaNetX MNXR105000.
- 2-Oxoglutarate + L-Phenylalanine <=> L-Glutamate + Phenylpyruvate in the cytosol. Phenylalanine transaminase (EC 2.6.1.1, 2.6.1.5, 2.6.1.57, 2.6.1.9), encoded by k141_3_123 or k141_41_30 or k141_47_24 or k141_47_40. Rhea 25152, 25153; KEGG R00694; MetaNetX MNXR126234.
- H+ + Prephenate => CO2 + H2O + Phenylpyruvate in the cytosol. Prephenate dehydratase (EC 4.2.1.51, 4.2.1.91), encoded by k141_45_242. Rhea 21648, 21649; KEGG R01373; MetaNetX MNXR126086.
- Anthranilate + 5-Phospho-alpha-D-ribose 1-diphosphate => Diphosphate + N-(5-Phospho-D-ribosyl)anthranilate in the cytosol. Anthranilate phosphoribosyltransferase (EC 2.4.2.18), no gene assigned. Rhea 11768, 11769; KEGG R01073; MetaNetX MNXR95842.
- N-(5-Phospho-D-ribosyl)anthranilate => 1-(2-Carboxyphenylamino)-1-deoxy-D-ribulose 5-phosphate in the cytosol. Phosphoribosylanthranilate isomerase (irreversible) (EC 5.3.1.24), no gene assigned. Rhea 21540, 21541; KEGG R03509; MetaNetX MNXR103156.
- 1-(2-Carboxyphenylamino)-1-deoxy-D-ribulose 5-phosphate + H+ => C'-(3-Indolyl)-glycerol 3-phosphate + CO2 + H2O in the cytosol. Indole-3-glycerol-phosphate synthase (EC 4.1.1.48), no gene assigned. Rhea 23476, 23477; KEGG R03508; MetaNetX MNXR100814.
- C'-(3-Indolyl)-glycerol 3-phosphate + L-Serine => Glyceraldehyde 3-phosphate + H2O + L-Tryptophan in the cytosol. Tryptophan synthase (indoleglycerol phosphate) (EC 4.2.1.20), no gene assigned. Rhea 10532, 10533; KEGG R02722; MetaNetX MNXR104343.
- H2O + L-Tryptophan <=> Indole + Ammonium + Pyruvate in the cytosol. Tryptophanase (L-tryptophan) (EC 4.1.99.1), encoded by k141_12_8. Rhea 19553, 19554; KEGG R00673; MetaNetX MNXR104941.
- Indole + L-Serine => H2O + L-Tryptophan in the cytosol. Tryptophan synthase (indole) (EC 4.2.1.122, 4.2.1.20), encoded by k141_31_68. Rhea 26434, 26435; KEGG R00674; MetaNetX MNXR104946.